Path2Models BMID000000141256: Synthesis and degradation of ketone bodies
Organism: Burkholderia sp. CCGE1001
4 reactions and 13 genes.
The model assigns no subsystems; reactions are grouped by the KEGG pathway of their KEGG reaction, so a group may be only a fragment of its pathway. Arrows are two-way because the pipeline did not curate directions.

reaction | equation | compartment | EC | gene rule | PMID
(R)-3-Hydroxybutanoate:NAD+ oxidoreductase | (R)-3-hydroxybutanoate + NAD(+) <-> H(+) + NADH(2-) + acetoacetate | intracellular | 1.1.1.30 | BC1001_1135 or MetaCyc_GI28_1149_MONOMER | -
(S)-3-hydroxy-3-methylglutaryl-CoA acetoacetate-lyase (acetyl-CoA-forming) | acetoacetate + acetyl-CoA(4-) <-> (3S)-3-hydroxy-3-methylglutaryl-CoA(5-) | intracellular | 4.1.3.4 | BC1001_0164 or BC1001_0510 or BC1001_4796 or BC1001_5495 | -
succinyl-CoA:acetoacetate CoA-transferase | acetoacetate + succinyl-CoA(5-) <-> acetoacetyl-CoA(4-) + succinate(2-) | intracellular | 2.8.3.5 | BC1001_2417 or BC1001_2418 | -
Acetyl-CoA:acetyl-CoA C-acetyltransferase | CoA + acetoacetyl-CoA(4-) <-> 2 acetyl-CoA(4-) | intracellular | 2.3.1.16, 2.3.1.9 | BC1001_0191 or BC1001_1423 or BC1001_1686 or BC1001_1741 or BC1001_1791 | -

Genes: BC1001_0191, BC1001_1423, BC1001_1686, BC1001_1741, BC1001_1791, BC1001_0164, BC1001_0510, BC1001_4796, BC1001_5495, BC1001_1135, MetaCyc_GI28_1149_MONOMER, BC1001_2417, BC1001_2418